Nucleotide metabolism - Mannheimia glucosida
KEGG pathway mglu01232
Organism: Mannheimia glucosida (Prokaryotes > Bacteria > other Gammaproteobacteria > Mannheimia)
Projected from a reference pathway through KEGG orthologs, so not all of it need apply to this organism.
Only part of this genome's gene assignments is listed here.
Class: Pathway map

Adenine ribonucleotide biosynthesis, IMP => ADP,ATP (module M00049, complete in this genome):
Step 1: IMP => N6-(1,2-Dicarboxyethyl)-AMP. GTP + IMP + L-Aspartate <=> GDP + Orthophosphate + N6-(1,2-Dicarboxyethyl)-AMP (R01135, EC 6.3.4.4). Catalysed by adenylosuccinate synthase: purA (ACJ7Z2_09830).
Step 2: N6-(1,2-Dicarboxyethyl)-AMP => AMP. N6-(1,2-Dicarboxyethyl)-AMP <=> Fumarate + AMP (R01083, EC 4.3.2.2). Catalysed by adenylosuccinate lyase: purB (ACJ7Z2_09015).
Step 3: AMP <=> ADP. Reaction R00127 or R00333.
Step 4: ADP <=> ATP. Reaction R00331.

Pyrimidine ribonucleotide biosynthesis, UMP => UDP/UTP,CDP/CTP (module M00052, partly present):
Step 1: UMP <=> UDP. ATP + UMP <=> ADP + UDP (R00158, EC 2.7.4.22). Catalysed by uridylate kinase: pyrH (ACJ7Z2_09065).
Step 2: UDP <=> UTP. Reaction R00156.
Step 3: UTP => CTP. ATP + UTP + Ammonia <=> ADP + Orthophosphate + CTP (R00571, EC 6.3.4.2). Catalysed by CTP synthase: pyrG (ACJ7Z2_00110). Alternatively: ATP + UTP + L-Glutamine + H2O <=> ADP + Orthophosphate + CTP + L-Glutamate (R00573, EC 6.3.4.2). Catalysed by CTP synthase: pyrG.
Step 4: CTP <=> CDP. Reaction R00570.

Further reactions:
- dUTP => dUMP. dUTP + H2O <=> dUMP + Diphosphate (R02100, EC 3.6.1.23). Catalysed by dUTP diphosphatase: dut (ACJ7Z2_03740).
- dTMP => dTDP. ATP + dTMP <=> ADP + dTDP (R02094, EC 2.7.4.9). Catalysed by dTMP kinase: tmk (ACJ7Z2_01460).
- Inosine <=> Hypoxanthine. Inosine + Orthophosphate <=> Hypoxanthine + alpha-D-Ribose 1-phosphate (R01863, EC 2.4.2.1). Catalysed by purine-nucleoside phosphorylase: deoD (ACJ7Z2_10355).
- Xanthosine 5'-phosphate => GMP. ATP + Xanthosine 5'-phosphate + Ammonia <=> AMP + Diphosphate + GMP (R01230, EC 6.3.5.2). Catalysed by GMP synthase (glutamine-hydrolysing): guaA (ACJ7Z2_08565).
- Xanthosine 5'-phosphate => GMP. ATP + Xanthosine 5'-phosphate + L-Glutamine + H2O <=> AMP + Diphosphate + GMP + L-Glutamate (R01231, EC 6.3.5.2). Catalysed by GMP synthase (glutamine-hydrolysing): guaA.
- Guanosine <=> Guanine. Guanosine + Orthophosphate <=> Guanine + alpha-D-Ribose 1-phosphate (R02147, EC 2.4.2.1). Catalysed by purine-nucleoside phosphorylase: deoD.
- Adenine <=> AMP. AMP + Diphosphate <=> Adenine + 5-Phospho-alpha-D-ribose 1-diphosphate (R00190, EC 2.4.2.7). Catalysed by adenine phosphoribosyltransferase: apt (ACJ7Z2_05530).
- Hypoxanthine => IMP. IMP + Diphosphate <=> Hypoxanthine + 5-Phospho-alpha-D-ribose 1-diphosphate (R01132, EC 2.4.2.8). Catalysed by hypoxanthine phosphoribosyltransferase: hpt (ACJ7Z2_07790).
- Deoxyguanosine <=> Guanine. Deoxyguanosine + Orthophosphate <=> Guanine + 2-Deoxy-D-ribose 1-phosphate (R01969, EC 2.4.2.1). Catalysed by purine-nucleoside phosphorylase: deoD.
- Guanine => GMP. GMP + Diphosphate <=> Guanine + 5-Phospho-alpha-D-ribose 1-diphosphate (R01229, EC 2.4.2.22, 2.4.2.8). Catalysed by hypoxanthine phosphoribosyltransferase: hpt; xanthine phosphoribosyltransferase: gpt (ACJ7Z2_05600).
- Uracil => UMP. UMP + Diphosphate <=> Uracil + 5-Phospho-alpha-D-ribose 1-diphosphate (R00966, EC 2.4.2.9). Catalysed by uracil phosphoribosyltransferase: upp (ACJ7Z2_06405).
- Uridine => UMP. ATP + Uridine <=> ADP + UMP (R00964, EC 2.7.1.48). Catalysed by uridine kinase: udk (ACJ7Z2_06995).
- Uridine => UMP. GTP + Uridine <=> GDP + UMP (R00968, EC 2.7.1.48). Catalysed by uridine kinase: udk.
- Uridine <=> Uracil. Uridine + Orthophosphate <=> Uracil + alpha-D-Ribose 1-phosphate (R01876, EC 2.4.2.3). Catalysed by uridine phosphorylase: udp (ACJ7Z2_02380).
- Cytidine => CMP. ATP + Cytidine <=> ADP + CMP (R00513, EC 2.7.1.48). Catalysed by uridine kinase: udk.
- CMP <=> CDP. ATP + CMP <=> ADP + CDP (R00512, EC 2.7.4.25). Catalysed by CMP/dCMP kinase: cmk (ACJ7Z2_08490).
- Cytidine => CMP. GTP + Cytidine <=> GDP + CMP (R00517, EC 2.7.1.48). Catalysed by uridine kinase: udk.
- dUMP => dUDP. ATP + dUMP <=> ADP + dUDP (R02098, EC 2.7.4.9). Catalysed by dTMP kinase: tmk.
- dCMP <=> dCDP. ATP + dCMP <=> ADP + dCDP (R01665, EC 2.7.4.25). Catalysed by CMP/dCMP kinase: cmk.
- dCTP => dUTP. dCTP + H2O <=> dUTP + Ammonia (R02325, EC 3.5.4.13). Catalysed by dCTP deaminase: dcd (ACJ7Z2_06990).
- dTTP => dTMP. dTTP + H2O <=> dTMP + Diphosphate (R11323, EC 3.6.1.9). Catalysed by nucleoside triphosphate diphosphatase: mazG (ACJ7Z2_08240).
- Adenosine <=> Adenine. Adenosine + Orthophosphate <=> Adenine + alpha-D-Ribose 1-phosphate (R01561, EC 2.4.2.1). Catalysed by purine-nucleoside phosphorylase: deoD.
- Xanthine => Xanthosine 5'-phosphate. Xanthosine 5'-phosphate + Diphosphate <=> Xanthine + 5-Phospho-alpha-D-ribose 1-diphosphate (R02142, EC 2.4.2.22, 2.4.2.8). Catalysed by hypoxanthine phosphoribosyltransferase: hpt; xanthine phosphoribosyltransferase: gpt.
- Xanthosine <=> Xanthine. Xanthosine + Orthophosphate <=> Xanthine + alpha-D-Ribose 1-phosphate (R02297, EC 2.4.2.1). Catalysed by purine-nucleoside phosphorylase: deoD.
- ATP => AMP. ATP + H2O <=> AMP + Diphosphate (R00087, EC 3.6.1.9). Catalysed by nucleoside triphosphate diphosphatase: mazG.
- ATP => dATP. ATP + Formate <=> dATP + CO2 + H2O (R11634, EC 1.1.98.6). Catalysed by ribonucleoside-triphosphate reductase (formate): nrdD (ACJ7Z2_05075).
- GTP => GMP. GTP + H2O <=> GMP + Diphosphate (R00426, EC 3.6.1.9). Catalysed by nucleoside triphosphate diphosphatase: mazG.
- GTP => dGTP. GTP + Formate <=> dGTP + CO2 + H2O (R11633, EC 1.1.98.6). Catalysed by ribonucleoside-triphosphate reductase (formate): nrdD.
- UTP => UMP. UTP + H2O <=> UMP + Diphosphate (R00662, EC 3.6.1.9). Catalysed by nucleoside triphosphate diphosphatase: mazG.
- UTP => dUTP. UTP + Formate <=> dUTP + CO2 + H2O (R11635, EC 1.1.98.6). Catalysed by ribonucleoside-triphosphate reductase (formate): nrdD.
- CTP => CMP. CTP + H2O <=> CMP + Diphosphate (R00515, EC 3.6.1.9). Catalysed by nucleoside triphosphate diphosphatase: mazG.
- CTP => dCTP. CTP + Formate <=> dCTP + CO2 + H2O (R11636, EC 1.1.98.6). Catalysed by ribonucleoside-triphosphate reductase (formate): nrdD.
- Deoxyinosine <=> Hypoxanthine. Deoxyinosine + Orthophosphate <=> Hypoxanthine + 2-Deoxy-D-ribose 1-phosphate (R02748, EC 2.4.2.1). Catalysed by purine-nucleoside phosphorylase: deoD.
- Deoxyadenosine <=> Adenine. Deoxyadenosine + Orthophosphate <=> Adenine + 2-Deoxy-D-ribose 1-phosphate (R02557, EC 2.4.2.1). Catalysed by purine-nucleoside phosphorylase: deoD.

Modules complete in this genome:
- Adenine ribonucleotide biosynthesis, IMP => ADP,ATP (M00049)
